2702.495 (emmamglass/bacterialvaginosis_interactions): Arginine and proline metabolism
Organism: Gardnerella vaginalis
13 reactions and 9 genes.
The model file names no subsystems; reactions are grouped by the subsystem or pathway that their identifiers have in BiGG, VMH, KEGG or MetaCyc, so a group may be only a fragment of its pathway.
Gene identifiers with a prefix, such as gva:HMPREF0424_0647, appear to be sequence matches in KEGG and can belong to other species.

- trans-4-Hydroxy-L-proline + NAD ⇌ 3-Hydroxy-L-1-pyrroline-5-carboxylate + NADH + 2 H+ in the cytosol. HPROa (EC 1.5.1.2), encoded by gva:HMPREF0424_0647.
- NADP + trans-4-Hydroxy-L-proline ⇌ NADPH + 2 H+ + 3-Hydroxy-L-1-pyrroline-5-carboxylate in the cytosol. L-hydroxyproline dehydrogenase (NADP) (EC 1.5.1.2), encoded by gva:HMPREF0424_0647.
- 4-Guanidinobutanamide + H2O → 4-Guanidinobutanoate + NH3 in the cytosol. 4-Guanidinobutanamide amidohydrolase (EC 3.5.1.4), encoded by lagg:B0E33_10030.
- (2S,4R)-2-amino-4-hydroxypentanedioate + 2-Oxoglutarate ⇌ (2R)-2-hydroxy-4-oxopentanedioate + L-Glutamate in the cytosol. L-erythro-4-Hydroxyglutamate:2-oxoglutarate aminotransferase (EC 2.6.1.1, 2.6.1.23), encoded by gva:HMPREF0424_1220.
- ATP + L-Glutamate ⇌ ADP + L-Glutamyl 5-phosphate in the cytosol. ATP-L-glutamate 5-phosphotransferase (EC 2.7.2.11), encoded by gva:HMPREF0424_1221.
- L-Glutamyl 5-phosphate + NADPH + H+ → L-Glutamate5-semialdehyde + NADP + Phosphate in the cytosol. Glutamate-5-Semialdehyde Dehydrogenase, Glyoxysome (EC 1.2.1.41), encoded by gva:HMPREF0424_1018.
- 2-Oxoglutarate + Ornithine ⇌ L-Glutamate + L-Glutamate5-semialdehyde in the cytosol. L-Ornithine:2-oxo-acid aminotransferase (EC 2.6.1.13), no gene assigned.
- gamma-L-Glutamylputrescine + H2O + O2 → gamma-glutamyl-gamma-butyraldehyde + H2O2 + NH3 in the cytosol. rxn05124 (EC 1.4.3.-, 1.4.3.M3), encoded by bac:BamMC406_5161.
- Ornithine → L-Proline + NH3 in the cytosol. L-Ornithine Ammonia-Lyase (Cyclizing; L-Proline-Forming) (EC 4.3.1.12), encoded by car:cauri_1343.
- L-Proline + NADP ⇌ 1-Pyrroline-5-carboxylate + NADPH + 2 H+ in the cytosol. 1-pyrroline-5-carboxylate reductase (EC 1.5.1.2), encoded by gva:HMPREF0424_0647.
- NAD + L-Proline ⇌ NADH + 2 H+ + 1-Pyrroline-5-carboxylate in the cytosol. 1-pyrroline-5-carboxylate reductase (EC 1.5.1.2), encoded by gva:HMPREF0424_0647.
- L-Proline → D-Proline in the cytosol. Proline Racemase (EC 5.1.1.4), encoded by hdi:HDIA_0807.
- Putrescine + Acetyl-CoA → N-Acetylputrescine + CoA + H+ in the cytosol. Acetyl-Coa:Putrescine N-Acetyltransferase (EC 2.3.1.57), encoded by wcf:C6P13_05560.

Genes: gva:HMPREF0424_1018, gva:HMPREF0424_0647, hdi:HDIA_0807, lagg:B0E33_10030, gva:HMPREF0424_1220, bac:BamMC406_5161, car:cauri_1343, gva:HMPREF0424_1221, wcf:C6P13_05560